One subsystem of 1496.3128.PATRIC.KEGGprot.bhi (csbl/cdifficile_diet_interactions), a genome-scale metabolic model of an organism or community that the file does not name: 18 reactions and 63 genes.
The model file names no subsystems; reactions are grouped by the subsystem or pathway that their identifiers have in BiGG, VMH, KEGG or MetaCyc, so a group may be only a fragment of its pathway.
Identifiers like cdc:CD196_3092 are KEGG genes, often of other species, which seem to stand in for this genome's matching genes.

reaction | equation | compartment | EC | gene rule | PMID
Protein-N(pai)-phosphohistidine:sugar N(pai)-phosphotransferase | beta-D-Mannose + Protein N-pros-phosphohistidine <=> D-mannose-6-phosphate + Protein histidine | cytosol | 2.7.1.69 | cdc:CD196_3092 or cdf:CD630_04930 or cdf:CD630_02840 or bcl:ABC4073 or abae:CL176_08740 or tto:Thethe_01739 or cdc:CD196_0451 or cdc:CD196_0448 or cdc:CD196_0955 or lca:LSEI_2776 or cdf:CD630_32780 or lcs:LCBD_0389 or lzh:D1B17_12095 or tep:TepRe1_1697 or bcoa:BF29_3047 | -
D-mannose-6-phosphate aldose-ketose-isomerase | D-mannose-6-phosphate <=> 6-O-phosphonato-beta-D-fructofuranose | cytosol | 5.3.1.8 | cdf:CD630_24910 or pyn:PNA2_1456 | -
Diphosphate:Beta-D-Fructose-6-Phosphate 1-Phosphotransferase | 6-O-phosphonato-beta-D-fructofuranose + PPi <=> 1,6-di-O-phosphonato-beta-D-fructofuranose + Phosphate + H+ | cytosol | 2.7.1.90 | cdf:CD630_31100 | -
D-Mannitol-1-Phosphate:Nad+ 5-Oxidoreductase | NAD + D-mannitol-1-phosphate <=> NADH + H+ + 6-O-phosphonato-beta-D-fructofuranose | cytosol | 1.1.1.140 | cdc:CD196_2174 | -
ATP:D-fructose 6-phosphotransferase | ATP + D-Fructose <=> ADP + H+ + 6-O-phosphonato-beta-D-fructofuranose | cytosol | 2.7.1.1, 2.7.1.4 | cdc:CD196_1726 | -
D-Mannose 6-phosphate 1,6-phosphomutase | D-Mannose1-phosphate <=> D-mannose-6-phosphate | cytosol | 5.4.2.8 | lmf:LMOf2365_1901 | -
Protein-N(pai)-phosphohistidine:sugar N(pai)-phosphotransferase | L-Sorbose + Protein N-pros-phosphohistidine <=> L-Sorbose 1P + Protein histidine | cytosol | 2.7.1.69 | cdy:F3K33_23370 | -
Protein-N(pai)-phosphohistidine:sugar N(pai)-phosphotransferase | D-Fructose + Protein N-pros-phosphohistidine <=> D-fructose-1-phosphate + Protein histidine | cytosol | 2.7.1.69 | cdc:CD196_2931 or puf:UFO1_3332 or bpu:BPUM_0217 or gwc:GWCH70_3394 or cdc:CD196_2405 or cdc:CD196_0220 or cbk:CLL_A2126 or cdc:CD196_2124 or cdc:CD196_2929 or cdc:CD196_2334 or cdf:CD630_25670 or lae:LBAT_0788 or roc:HF520_02025 or hli:HLI_15845 or tep:TepRe1_2251 | -
D-Fructose 1-phosphate D-glyceraldehyde-3-phosphate-lyase | D-fructose-1-phosphate <=> D-Glyceraldehyde + Glycerone-phosphate | cytosol | 4.1.2.13 | cdc:CD196_0388 or cdc:CD196_2932 | -
L-Fuculose-1-Phosphate Lactaldehyde-Lyase | L-Fuculose1-phosphate <=> L-Lactaldehyde + Glycerone-phosphate | cytosol | 4.1.2.17 | cdc:CD196_2132 | -
Fructose-1-Phosphate Kinase | ATP + D-fructose-1-phosphate <=> ADP + H+ + D-fructose-1,6-bisphosphate | cytosol | 2.7.1.56 | cdc:CD196_2125 | -
Protein-N(pai)-phosphohistidine:sugar N(pai)-phosphotransferase | Sorbitol + Protein N-pros-phosphohistidine <=> D-mannitol-1-phosphate + Protein histidine | cytosol | 2.7.1.69 | cdf:CD630_24140 or pdc:CDIF630_00884 or pdc:CDIF630_00883 or cdc:CD196_0714 or cdf:CD630_24170 or cdf:CD630_07640 or cdf:CD630_24180 | -
D-sorbitol-6-phosphate:NAD 2-oxidoreductase | NAD + D-mannitol-1-phosphate <=> NADH + H+ + D-fructose-6-phosphate | cytosol | 1.1.1.140 | cdc:CD196_0715 | -
Protein-N(pai)-phosphohistidine:sugar N(pai)-phosphotransferase | D-Mannitol + Protein N-pros-phosphohistidine <=> 1-O-phosphonato-D-mannitol + Protein histidine | cytosol | 2.7.1.69 | esx:ESOMN_v1c03080 or cdf:CD630_23320 or cdc:CD196_2177 or dat:HRM2_08670 | -
Mannose-1-Phosphate Guanylyltransferase | D-Mannose1-phosphate + GTP => GDP-mannose + PPi | cytosol | 2.7.7.13 | ful:C4N20_04100 or cdc:CD196_2620 or pyn:PNA2_1456 | -
D-Glucitol:NAD+ 2-oxidoreductase | NAD + Sorbitol <=> NADH + H+ + D-Fructose | cytosol | 1.1.1.124, 1.1.1.138, 1.1.1.14 | cdc:CD196_2167 or cdc:CD196_2166 or cdc:CD196_2134 or cdc:CD196_0447 | -
L-fucose:NAD+ 1-oxidoreductase | L-Fucose + NAD <=> L-Fucono-1,5-lactone + NADH + H+ | cytosol | 1.1.1.122 | rxy:Rxyl_3006 | -
D-Allose-6-Phosphate Aldose-Ketose-Isomerase | D-Allose 6-phosphate <=> Allulose 6-phosphate | cytosol | 5.3.1.- | hor:Hore_17930 or cdf:CD630_34800 or cdf:CD630_23200 | -

Subsystem: Fructose and mannose metabolism